A KEGG organism pathway
Organism: Clostridium botulinum BKT015925 (Prokaryotes > Bacteria > Clostridia > Clostridium)
Genes are placed on KEGG's reference pathway by orthology. The organism may not use every step.

Genes:
- mutS (CbC4_1317): DNA mismatch repair protein MutS [K03555]
- CbC4_0981: MutS2 family protein [K07456]
- mutL (CbC4_1316): DNA mismatch repair protein hexb [K03572]
- CbC4_0505: ATP-dependent DNA helicase [K03657; EC 5.6.2.4]
- CbC4_0812: superfamily I DNA helicase (rep-like helicase) [K03657; EC 5.6.2.4]
- pcrA (CbC4_2188): UvrD/REP helicase [K03657; EC 5.6.2.4]
- xseA (CbC4_1258): exodeoxyribonuclease VII, large subunit [K03601; EC 3.1.11.6]
- CbC4_1259: exodeoxyribonuclease VII, small subunit [K03602; EC 3.1.11.6]
- recJ (CbC4_1591): single-stranded-DNA-specific exonuclease RecJ [K07462; EC 3.1.-.-]
- CbC4_0017: single-strand binding protein [K03111]
- CbC4_0739: Single-strand binding protein family [K03111]
- dnaE (CbC4_0445): DNA polymerase III, alpha subunit [K02337; EC 2.7.7.7]
- CbC4_4075: DNA polymerase III, alpha subunit [K02337; EC 2.7.7.7]
- polC (CbC4_1448): DNA polymerase III, alpha subunit, Gram-positive type [K03763; EC 2.7.7.7]
- dnaN (CbC4_2545): DNA polymerase III, beta subunit [K02338; EC 2.7.7.7]
- dnaX (CbC4_2524): DNA polymerase III, subunits gamma and tau [K02343; EC 2.7.7.7]
- holA (CbC4_1842): conserved hypothetical protein [K02340; EC 2.7.7.7]
- CbC4_2476: DNA polymerase III, delta subunit, putative [K02341; EC 2.7.7.7]
- ligA (CbC4_2187): DNA ligase, NAD-dependent [K01972; EC 6.5.1.2]
- CbC4_4034: putative NAD-dependent DNA ligase [K01972; EC 6.5.1.2]
- CbC4_4089: putative phage protein [K06223; EC 2.1.1.72]

This pathway is Mismatch repair - Clostridium botulinum BKT015925.
KEGG pathway cbn03430
Class: Genetic Information Processing > Replication and repair

DNA mismatch repair (MMR) is a highly conserved biological pathway that plays a key role in maintaining genomic stability. MMR corrects DNA mismatches generated during DNA replication, thereby preventing mutations from becoming permanent in dividing cells. MMR also suppresses homologous recombination and was recently shown to play a role in DNA damage signaling. Defects in MMR are associated with genome-wide instability, predisposition to certain types of cancer including HNPCC, resistance to certain chemotherapeutic agents, and abnormalities in meiosis and sterility in mammalian systems. The Escherichia coli MMR pathway has been extensively studied and is well characterized. In E. coli, the mismatch-activated MutS-MutL-ATP complex licenses MutH to incise the nearest unmethylated GATC sequence. UvrD and an exonuclease generate a gap. This gap is filled by pol III and DNA ligase. The GATC sites are then methylated by Dam. Several human MMR proteins have been identified based on their homology to E. coli MMR proteins. These include human homologs of MutS and MutL. Although E. coli MutS and MutL proteins are homodimers, human MutS and MutL homologs are heterodimers. The role of hemimethylated dGATC sites as a signal for strand discrimination is not conserved from E. coli to human. Human MMR is presumed to be nick-directed in vivo, and is thought to discriminate daughter and template strands using a strand-specific nick.
